Exchange and demand reactions in an organism or community that the file does not name
Subsystem of iDT1278_n (alexander-alleman/Azotobactervinelandii_metabolicmodel), a genome-scale metabolic model of an organism or community that the file does not name. It holds 323 reactions.

Boundary reactions, extracellular space, leaves the system: Cellobiose; Choline; Adenine; 4-Aminobutanoate; Acetate; 2-Oxoglutarate; L-Alanine; L-Aspartate; Cytidine; Deoxycytidine; Fumarate; Guanine; L-Methionine Sulfoxide; L-Carnitine; D-Gluconate; L-Glutamine; Glycerol; D-Mannose; D-Ribose; D-Sorbitol; Uracil; Xanthine; CO2; Hypoxanthine; L-Lactate; Nitrate; Ornithine; Pyruvate; Succinate; Thymidine; Biotin; Spermidine; Thymine; Xanthosine; Allantoin; Deoxyguanosine; L-Arabinose; D-Fructose; D-Galactose; D-Xylose; Deoxyuridine; Formate; Hydrogen; L-Lysine; L-Serine; Thiamin; Deoxyinosine; FMN; Oxidized glutathione; Acetaldehyde; Melibiose; Sucrose; Trimethylamine N-oxide; Meso-2,6-Diaminoheptanedioate; N-Acetylneuraminate; AMP; Dihydroxyacetone; L-Fucose; D-Glyceraldehyde; L-Rhamnose; Tetradecanoate (n-C14:0); Glycolate; D-Glucose 6-phosphate; 2-Dehydro-3-deoxy-D-gluconate; D-Galactarate; L-Idonate; Indole; 3-hydroxycinnamic acid; D-Galacturonate; Butyrate (n-C4:0); Cob(I)alamin; Gamma-butyrobetaine; Trimethylamine; Maltotriose; Hexadecenoate (n-C16:1); NMN; Urea; D-Fructose 6-phosphate; D-Lactate; Tetradecenoate (n-C14:1); Hydrogen sulfide; Reduced glutathione; D-Methionine; L-tartrate; Taurine; Maltopentaose; D-Glucuronate; S-Methyl-L-methionine; Acetoacetate; Adenosine; Inosine; Glycerol 3-phosphate; Lactose; Nicotinate; Octadecanoate (n-C18:0); Deoxyadenosine; D-Serine; D-Glucosamine 6-phosphate; 1,5-Diaminopentane; Octadecenoate (n-C18:1); Cyanate; D-Galactonate; Glycine betaine; Sulfite; L-Ascorbate; Beta-Alanine; Myo-Inositol hexakisphosphate; Phosphonate; Hexanoate (n-C6:0); L-Lyxose; N-Acetylmuramate; Decanoate (n-C10:0); D-Allose; Octanoate (n-C8:0); L-Xylulose; GDP; GTP; D-Fructuronate; Methane; Flavin adenine dinucleotide oxidized; Fe(III)dicitrate; Fe(III)hydroxamate; Ferrichrome; Fe-enterobactin; Generic ferrioxamine-Fe-III; Cobinamide; Aerobactin; Coprogen; Adenosylcobalamin; Propionate (n-C3:0); Nitric oxide; Methanol; Protoheme; Methanesulfonate; 2',3'-Cyclic AMP; 2',3'-Cyclic GMP; 2',3'-Cyclic UMP; 3 AMP; Guanosine 3 phosphate; 3 UMP; (R)-Glycerate; (enterobacterial common antigen)x4 core oligosaccharide lipid A; Mercury charged 2; Sulfoacetate; Butanesulfonate; Ethanesulfonate; IMP; Cadmium; Fe(III)hydoxamate, unloaded; 2,3-diaminopropionate.

Boundary reactions, extracellular space, leaves the system: Enterochelin; Ferrichrome minus Fe(III); Cys Gly; N,N'-diacetylchitobiose; GMP; Hydrogen peroxide; UMP; Pyridoxamine; Fructoselysine; Phosphoethanolamine KDO(2)-lipid (A); Hepta-acylated core oligosaccharide lipid A (E. coli); D-Alanine; Hexadecanoate (n-C16:0); D-Glucarate; D-Mannitol; L-Asparagine; Nitrite; Dodecanoate (n-C12:0); Alpha-D-Ribose 5-phosphate; Glycerol 2-phosphate; Maltose; (R)-Pantothenate; Citrate; Myo-Inositol; L-Threonine; Uridine; Hepta-acylated KDO(2)-lipid (A); CMP; Maltohexaose; Cytosine; Ethanol; L-Histidine; Dimethyl sulfoxide; (S)-Propane-1,2-diol; Phenylpropanoate; N-Acetyl-D-glucosamine 1-phosphate; Galactitol; D-Glucuronate 1-phosphate; L-Threonine O-3-phosphate; Pyridoxine; Guanosine; Orotate; Beta D-Galactose; DUMP; Superoxide anion; Alpha-D-Galactose 1-phosphate; DCMP; 2',3'-Cyclic CMP; 3 CMP; Shikimate; Silver; D-Cysteine; O-Acetyl-L-serine; Cu+; Aerobactin minus Fe3; Dopamine; L-alanine-D-glutamate-meso-2,6-diaminoheptanedioate-D-alanine; L-alanine-D-glutamate-meso-2,6-diaminoheptanedioate; N-Acetyl-D-glucosamine(anhydrous)N-Acetylmuramic acid; Formaldehyde; Sn-Glycero-3-phosphoethanolamine; Phenylacetaldehyde; Sulfur dioxide; Dimethyl sulfide; N-Acetyl-D-galactosamine 1-phosphate; Hydrogen cyanide; Phosphotyrosine; UDP-N-acetyl-D-glucosamine; UDP-N-acetyl-D-galactosamine; UDPglucose; UDPgalactose; UDP-D-glucuronate; 1,4-alpha-D-glucan; O-Phospho-L-serine; Arsenite; Thiocyanate; Ferric 2,3-dihydroxybenzoylserine; Ferroxamine minus Fe(3); Sn-Glycero-3-phosphocholine; Glycerophosphoglycerol; Sn-Glycero-3-phospho-1-inositol; Glycerophosphoserine; Phenethylamine; 3,4-Dihydroxyphenylacetaldehyde; Xanthosine 5'-phosphate; DAMP; DIMP C10H12N4O7P; Isethionic acid; DGMP; 4-Hydroxyphenylacetaldehyde; 2(alpha-D-Mannosyl)-D-glycerate; L-methionine-R-sulfoxide; 3-(3-hydroxy-phenyl)propionate; D-Mannose 6-phosphate; Thiosulfate; Nitrous oxide; Maltotetraose; Lipoate; Pyridoxal; D-Glucose 1-phosphate; D-Alanyl-D-alanine; DTMP; L-Prolinylglycine; (R)-Propane-1,2-diol; Urate; Coprogen unloaded (no Fe(III)); D-tartrate; D-Carnitine; Psicoselysine; L-Galactonate; 5-Dehydro-D-gluconate; Propanal; L-alanine-D-glutamate; L-alanine-L-glutamate; Tetracycline; Minocycline; Doxorubicin; Fusidic acid; Chloramphenicol; Novobiocin; Rifampin; Quinate; 3-Hydroxypropanoate; 5-Methylthio-D-ribose; Arbutin; D-Xylonate; (2R,4S)-2-methyl-2,3,3,4-tetrahydroxytetrahydrofuran; 2,3-Dihydroxypropane-1-sulfonate; Cesium ion; Methylphosphonic acid; Sulphoquinovose; 4-aminobenzoyl-glutamate; 1-O-methyl-Beta-D-glucuronate; 2 Deoxy D glucose; Nitrogen; Benzoate; Phenol; Raffinose; Cis-Aconitate; Alginate; 2-Oxobutanoate; 2 Hydroxybutyrate; Glyoxylate; Glycogen; D-Arabitol; Xylitol; L Sorbose; 5-Aminopentanoate; Malonate; D-Malate.

Boundary reactions, extracellular space, both ways: Phosphate; H+; Fe3+; Manganese; Fe2+; D-Glucose; Zinc; Magnesium; Calcium; Nickel; Copper; Co2+; Selenate; H2O; Ammonium; Molybdate; Sulfate; Potassium; Sodium; O2; Chloride; Tungstate; Selenite.